Folate biosynthesis in Burkholderia gladioli
Subsystem of KBase model GCF_000959725.1, a genome-scale metabolic model of Burkholderia gladioli. It holds 15 reactions and 13 genes.
The model file names no subsystems; reactions are grouped by the subsystem or pathway that their identifiers have in BiGG, VMH, KEGG or MetaCyc, so a group may be only a fragment of its pathway.

1. 5,6,7,8-tetrahydrobiopterin:NAD+ oxidoreductase, EC 1.5.1.34, 1.6.99.7
   NADH + H+ + Dihydrobiopterin <=> NAD + Tetrahydrobiopterin  (cytosol)
   Genes: BM43_RS14760
   KEGG R01793

2. 5,6,7,8-tetrahydrobiopterin:NADP+ oxidoreductase, EC 1.5.1.34
   NADPH + H+ + Dihydrobiopterin <=> NADP + Tetrahydrobiopterin  (cytosol)
   Genes: BM43_RS14760
   KEGG R01794

3. chorismate:L-glutamine aminotransferase, EC 2.6.1.85
   L-Glutamine + Chorismate <=> L-Glutamate + ADC  (cytosol)
   Genes: (BM43_RS26005 and BM43_RS07145) or (BM43_RS31070 and BM43_RS26005) or (BM43_RS27035 and BM43_RS07145)
   KEGG R01716

4. 7,8-dihydropteroate:L-glutamate ligase (ADP-forming), EC 6.3.2.12, 6.3.2.17
   ATP + L-Glutamate + Dihydropteroate => ADP + Phosphate + H+ + Dihydrofolate  (cytosol)
   Genes: BM43_RS08145
   KEGG R02237

5. Tetrahydrofolate:L-glutamate gamma-ligase (ADP-forming), EC 6.3.2.17
   ATP + L-Glutamate + Tetrahydrofolate => ADP + Phosphate + H+ + THF-L-glutamate  (cytosol)
   Genes: BM43_RS08145
   KEGG R00942

6. 4-amino-4-deoxychorismate pyruvate-lyase, EC 4.1.3.38
   ADC => Pyruvate + H+ + ABEE  (cytosol)
   Genes: BM43_RS27035
   KEGG R05553

7. 2-amino-4-hydroxy-6-hydroxymethyl-7,8-dihydropteridine-diphosphate:4-aminobenzoate 2-amino-4-hydroxydihydropteridine-6-methenyltransferase, EC 2.5.1.15
   ABEE + 2-Amino-4-hydroxy-6-hydroxymethyl-7-8-dihydropteridinediphosphate => PPi + H+ + Dihydropteroate  (cytosol)
   Genes: BM43_RS30065
   KEGG R03067

8. 2-amino-4-hydroxy-6-hydroxymethyl-7,8-dihydropteridine:4-aminobenzoate 2-amino-4-hydroxydihydropteridine-6-methenyltransferase, EC 2.5.1.15
   ABEE + 6-hydroxymethyl dihydropterin <=> H2O + Dihydropteroate  (cytosol)
   Genes: BM43_RS30065
   KEGG R03066

9. GTP 8,9-hydrolase, EC 3.5.4.16
   H2O + GTP => Formamidopyrimidine nucleoside triphosphate  (cytosol)
   Genes: BM43_RS14855 or (BM43_RS15050 and BM43_RS09520)
   KEGG R00428

10. formamidopyrimidine nucleoside triphosphate amidohydrolase, EC 3.5.4.16
   H2O + Formamidopyrimidine nucleoside triphosphate <=> Formate + H+ + 2,5-Diaminopyrimidine nucleoside triphosphate  (cytosol)
   Genes: BM43_RS14855 or (BM43_RS15050 and BM43_RS09520)
   KEGG R05046

11. 2,5-Diaminopyrimidine nucleoside triphosphate mutase, EC 3.5.4.16
   2,5-Diaminopyrimidine nucleoside triphosphate <=> 2,5-Diamino-6-(5'-triphosphoryl-3',4'-trihydroxy-2'-oxopentyl)- amino-4-oxopyrimidine  (cytosol)
   Genes: BM43_RS14855 or (BM43_RS09520 and BM43_RS15050)
   KEGG R05048

12. 2-Amino-4-hydroxy-6-(erythro-1,2,3-trihydroxypropyl) dihydropteridine triphosphate hydrolase, EC 3.5.4.16
   2,5-Diamino-6-(5'-triphosphoryl-3',4'-trihydroxy-2'-oxopentyl)- amino-4-oxopyrimidine => H2O + 7,8-Dihydroneopterin 3'-triphosphate  (cytosol)
   Genes: BM43_RS14855 or (BM43_RS15050 and BM43_RS09520)
   KEGG R04639

13. 2-Amino-4-hydroxy-6-(erythro-1,2,3-trihydroxypropyl) dihydropteridine triphosphate phosphohydrolase (alkaline optimum), EC 3.1.3.1
   3 H2O + 7,8-Dihydroneopterin 3'-triphosphate => 3 Phosphate + 3 H+ + Dihydroneopterin  (cytosol)
   Genes: BM43_RS29210
   KEGG R04620

14. 2-amino-4-hydroxy-6-(D-erythro-1,2,3-trihydroxypropyl)-7,8-dihydropteridine glycolaldehyde-lyase, EC 4.1.2.25
   Dihydroneopterin <=> Glycolaldehyde + 6-hydroxymethyl dihydropterin  (cytosol)
   Genes: BM43_RS22635
   KEGG R03504

15. ATP:2-amino-4-hydroxy-6-hydroxymethyl-7,8-dihydropteridine 6'-pyrophosphotransferase, EC 2.7.6.3
   ATP + 6-hydroxymethyl dihydropterin <=> AMP + H+ + 2-Amino-4-hydroxy-6-hydroxymethyl-7-8-dihydropteridinediphosphate  (cytosol)
   Genes: BM43_RS27050
   KEGG R03503